Path2Models BMID000000142249: Nitrotoluene degradation
Organism: Bacillus subtilis subsp. subtilis 6051-HGW
1 reaction and 1 gene.
The model assigns no subsystems; reactions are grouped by the KEGG pathway of their KEGG reaction, so a group may be only a fragment of its pathway. Arrows are two-way because the pipeline did not curate directions.

reaction | equation | compartment | EC | gene rule | PMID
R08034 | 2,4-Diamino-6-nitrotoluene ⇌ 2,4-Diamino-6-hydroxylaminotoluene | intracellular | 1.12.7.2, 1.12.99.6, 1.2.7.1, 1.2.7.4, 1.2.99.2, 2.1.1.245 | BSU6051_32470 | -